consensus_com (YunliEricHsieh/IMIC): Transport (part 15 of 47)
Organism: an organism or community that the file does not name
9948 reactions and 4651 genes.
The model file names no subsystems; reactions are grouped by the subsystem or pathway that their identifiers have in BiGG, VMH, KEGG or MetaCyc, so a group may be only a fragment of its pathway.

2962. MNXR142948_c14_r
   H+ [extracellular space] + Deoxycholate-e0 [extracellular space] => MNXM1 [cytosol_14] + MNXM738432 [cytosol_14]
   Genes: HLV39_RS00710 or HLV39_RS02500 or HLV39_RS10805

2963. MNXR101878_e14
   4 MNXM1 [cytosol_14] + MNXM27 [cytosol_14] + MNXM10 [cytosol_14] + MNXM232 [cytosol_14] => 3 H+ [extracellular space] + Sodium [extracellular space] + MNXM8 [cytosol_14] + MNXM191 [cytosol_14]
   Genes: HLV39_RS09075 and HLV39_RS09080 and HLV39_RS09085 and HLV39_RS09095 and HLV39_RS09100 and HLV39_RS09090

2964. MNXR104962_e14
   2 H+ [extracellular space] + Thiosulfate [extracellular space] + MNXM191 [cytosol_14] => Hydrogen sulfide [extracellular space] + Sulfite [extracellular space] + 2 MNXM1 [cytosol_14] + MNXM232 [cytosol_14]
   Genes: HLV39_RS11400

2965. MNXR138656_e14
   4 MNXM1 [cytosol_14] + 2 MNXM1108006 [cytosol_14] + MNXM732398 [cytosol_14] => 2 H+ [extracellular space] + H2O [cytosol_14] + 2 MNXM731954 [cytosol_14] + MNXM107 [cytosol_14]
   Genes: HLV39_RS02555 and HLV39_RS02560

2966. MNXR137683_c14
   3 mql7-e0 [extracellular space] + 2 MNXM1 [cytosol_14] + MNXM107 [cytosol_14] => 3 Menaquinone 7-e0 [extracellular space] + 2 H2O [cytosol_14] + MNXM729302 [cytosol_14]
   Genes: HLV39_RS11395

2967. MNXR137659_c8_r
   Menaquinone 7-e0 [extracellular space] + MNXM25 [cytosol_8] => mql7-e0 [extracellular space] + MNXM737340 [cytosol_8]
   Genes: HLX50_06800 and HLX50_20980 or HLX50_20985

2968. MNXR99714_c8
   H+ [extracellular space] + MNXM737340 [cytosol_8] => Fumarate [extracellular space] + MNXM1 [cytosol_8]
   Genes: HLX50_07335 or HLX50_19340 or HLX50_21430 or HLX50_21555

2969. rxn90053_c8
   MNXM1 [cytosol_8] + MNXM8 [cytosol_8] + 2 MNXM27 [cytosol_8] + 2 MNXM169 [cytosol_8] => 2 Sodium [extracellular space] + MNXM10 [cytosol_8] + 2 MNXM178 [cytosol_8]
   Genes: HLX50_08370 and HLX50_10840 and HLX50_10855 and HLX50_10860 and HLX50_10865

2970. MNXR104805_e8
   2 H+ [extracellular space] + MNXM10 [cytosol_8] + MNXM5 [cytosol_8] => 2 MNXM1 [cytosol_8] + MNXM8 [cytosol_8] + MNXM738702 [cytosol_8]
   Genes: HLX50_08820

2971. rxn90055_c8
   4 Sodium [extracellular space] + MNXM1 [cytosol_8] + MNXM9 [cytosol_8] + MNXM40333 [cytosol_8] => H2O [cytosol_8] + MNXM3 [cytosol_8] + 4 MNXM27 [cytosol_8]
   Genes: HLX50_10025 and HLX50_12425

2972. MNXR101802_e8
   H2O [cytosol_8] + MNXM3 [cytosol_8] + MNXM27 [cytosol_8] => Sodium [extracellular space] + MNXM1 [cytosol_8] + MNXM9 [cytosol_8] + MNXM40333 [cytosol_8]
   Genes: HLX50_05520

2973. MNXR100494_c8
   MNXM1 [cytosol_8] + MNXM124865 [cytosol_8] => H+ [extracellular space] + Hydrogen sulfide [extracellular space]

2974. MNXR100753_c8
   2 MNXM1 [cytosol_8] + MNXM232 [cytosol_8] + MNXM1108018 [cytosol_8] => 2 H+ [extracellular space] + MNXM191 [cytosol_8]
   Genes: HLX50_02375

2975. MNXR104781_e8
   Tetrathionate [extracellular space] + MNXM191 [cytosol_8] => 2 H+ [extracellular space] + 2 Thiosulfate [extracellular space] + MNXM232 [cytosol_8]

2976. MNXR104964_e5
   Thiosulfate [extracellular space] + MNXM3 [cytosol_5] + H2O [cytosol_5] => MNXM1 [cytosol_5] + MNXM9 [cytosol_5] + MNXM40333 [cytosol_5] + MNXM1094289 [cytosol_5]
   Genes: HLX47_RS05650 or HLX47_RS13425 or HLX47_RS13705

2977. MNXR153059_c5
   4 H+ [extracellular space] + MNXM9 [cytosol_5] + MNXM40333 [cytosol_5] => 3 MNXM1 [cytosol_5] + MNXM3 [cytosol_5] + H2O [cytosol_5]
   Genes: HLX47_RS04420 or HLX47_RS04325 and HLX47_RS10405 or HLX47_RS11605 and HLX47_RS12305 and HLX47_RS12315

2978. MNXR191809_e5
   L-alanine-D-glutamate-meso-2,6-diaminoheptanedioate [extracellular space] + MNXM3 [cytosol_5] + H2O [cytosol_5] => MNXM1 [cytosol_5] + MNXM9 [cytosol_5] + MNXM1107671 [cytosol_5] + MNXM40333 [cytosol_5]
   Genes: HLX47_RS00660

2979. MNXR100321_e5
   Glycerol 3-phosphate [extracellular space] + MNXM9 [cytosol_5] => Phosphate [extracellular space] + MNXM66 [cytosol_5]
   Genes: HLX47_RS06785

2980. MNXR95050_e5
   L-alanine-D-glutamate-meso-2,6-diaminoheptanedioate-D-alanine [extracellular space] + MNXM3 [cytosol_5] + H2O [cytosol_5] => MNXM1 [cytosol_5] + MNXM9 [cytosol_5] + MNXM40333 [cytosol_5] + MNXM59271 [cytosol_5]
   Genes: HLX47_RS00660

2981. MNXR95425_e5
   MNXM3 [cytosol_5] + H2O [cytosol_5] + MNXM664 [cytosol_5] => R Acetoin [extracellular space] + MNXM1 [cytosol_5] + MNXM9 [cytosol_5] + MNXM40333 [cytosol_5]
   Genes: HLX47_RS06125 and HLX47_RS11760

2982. MNXR95424_e8
   R Acetoin [extracellular space] + H2O [cytosol_8] + MNXM3 [cytosol_8] => MNXM1 [cytosol_8] + MNXM9 [cytosol_8] + MNXM40333 [cytosol_8] + MNXM664 [cytosol_8]
   Genes: HLX50_22605 or (HLX50_09190 and HLX50_22605)

2983. MNXR136467_c8
   6 MNXM1 [cytosol_8] + 0.5 MNXM735438 [cytosol_8] + MNXM11247 [cytosol_8] => 4 H+ [extracellular space] + H2O [cytosol_8] + MNXM11246 [cytosol_8]

2984. MNXR137921_c8
   MNXM191 [cytosol_8] + 2 MNXM11246 [cytosol_8] => 2 H+ [extracellular space] + MNXM232 [cytosol_8] + 2 MNXM11247 [cytosol_8]

2985. MNXR137933_c8
   3 H+ [extracellular space] + MNXM732398 [cytosol_8] + MNXM11247 [cytosol_8] => H2O [cytosol_8] + MNXM107 [cytosol_8] + MNXM11246 [cytosol_8]
   Genes: HLX50_03855 or HLX50_03850

2986. MNXR136581_c8
   MNXM1 [cytosol_8] + MNXM11 [cytosol_8] => H+ [extracellular space] + Diphosphate [extracellular space]
   Genes: HLX50_22805 and HLX50_06470

2987. MNXR151674_c8
   6 MNXM1 [cytosol_8] + 0.5 MNXM735438 [cytosol_8] + 2 MNXM731962 [cytosol_8] => 4 H+ [extracellular space] + H2O [cytosol_8] + 2 MNXM731953 [cytosol_8]
   Genes: HLX50_21590 and HLX50_08220

2988. MNXR142538_c8
   MNXM191 [cytosol_8] + 2 MNXM731953 [cytosol_8] => 2 H+ [extracellular space] + MNXM232 [cytosol_8] + 2 MNXM731962 [cytosol_8]
   Genes: HLX50_22775 and HLX50_22770

2989. MNXR183302_c8
   H2O [cytosol_8] + 4 MNXM731953 [cytosol_8] + MNXM730229 [cytosol_8] => 5 H+ [extracellular space] + MNXM107 [cytosol_8] + 4 MNXM731962 [cytosol_8]
   Genes: HLX50_21355

2990. MNXR153059_e8_r
   3 MNXM1 [cytosol_8] + H2O [cytosol_8] + MNXM3 [cytosol_8] => 4 H+ [extracellular space] + MNXM9 [cytosol_8] + MNXM40333 [cytosol_8]
   Genes: (HLX50_12425 and HLX50_24220) or (HLX50_10535 and HLX50_11295 and HLX50_12425 and HLX50_24220) or (HLX50_10530 and HLX50_10535 and HLX50_10540 and HLX50_11295 and HLX50_12425 and HLX50_24225)

2991. MNXR153059_e8
   4 H+ [extracellular space] + MNXM9 [cytosol_8] + MNXM40333 [cytosol_8] => 3 MNXM1 [cytosol_8] + H2O [cytosol_8] + MNXM3 [cytosol_8]
   Genes: (HLX50_12425 and HLX50_24220) or (HLX50_10535 and HLX50_11295 and HLX50_12425 and HLX50_24220) or (HLX50_10530 and HLX50_10535 and HLX50_10540 and HLX50_11295 and HLX50_12425 and HLX50_24225)

2992. MNXR96746_c8_r
   3 MNXM1 [cytosol_8] + MNXM1107753 [cytosol_8] => 3 H+ [extracellular space] + Citrate [extracellular space]
   Genes: HLX50_04975 or HLX50_07335 or HLX50_16180

2993. MNXR96756_e5
   Citrate [extracellular space] => MNXM1107753 [cytosol_5]
   Genes: HLX47_RS06790 and HLX47_RS06800

2994. MNXR96746_c5
   3 H+ [extracellular space] + Citrate [extracellular space] => 3 MNXM1 [cytosol_5] + MNXM1107753 [cytosol_5]
   Genes: HLX47_RS06800 or HLX47_RS09295 or HLX47_RS11690

2995. transport of citrate [extraorganism-cytosol](secondary symport)
   H+ [extracellular space] + Citrate [extracellular space] => MNXM1 [cytosol_5] + MNXM1107753 [cytosol_5]
   Genes: HLX47_RS06800 or HLX47_RS09295 or HLX47_RS11690

2996. MNXR96748_e8
   Citrate [extracellular space] + Sodium [extracellular space] => MNXM27 [cytosol_8] + MNXM1107753 [cytosol_8]
   Genes: HLX50_16180

2997. transport of citrate [extraorganism-cytosol](secondary symport)
   MNXM1 [cytosol_8] + MNXM1107753 [cytosol_8] => H+ [extracellular space] + Citrate [extracellular space]
   Genes: HLX50_04975 or HLX50_07335 or HLX50_16180

2998. MNXR96756_e8
   Citrate [extracellular space] => MNXM1107753 [cytosol_8]
   Genes: HLX50_16180

2999. MNXR96746_c8
   3 H+ [extracellular space] + Citrate [extracellular space] => 3 MNXM1 [cytosol_8] + MNXM1107753 [cytosol_8]
   Genes: HLX50_04975 or HLX50_07335 or HLX50_16180

3000. MNXR96106_c8_r
   MNXM1 [cytosol_8] + MNXM1108206 [cytosol_8] => H+ [extracellular space] + L-Aspartate [extracellular space]
   Genes: HLX50_19340 or HLX50_21555

3001. MNXR96106_e5
   H+ [extracellular space] + L-Aspartate [extracellular space] => MNXM1 [cytosol_5] + MNXM1108206 [cytosol_5]
   Genes: HLX47_RS08550

3002. MNXR96086_e5
   L-Aspartate [extracellular space] + Sodium [extracellular space] => MNXM27 [cytosol_5] + MNXM1108206 [cytosol_5]
   Genes: HLX47_RS04670 or HLX47_RS04440

3003. MNXR152868_c5_r
   MNXM26 [cytosol_5] + MNXM27 [cytosol_5] => Acetate [extracellular space] + Sodium [extracellular space]
   Genes: HLX47_RS04670 or HLX47_RS06800 or HLX47_RS13670

3004. MNXR95429_e6
   H+ [extracellular space] + Acetate [extracellular space] => MNXM1 [cytosol_6] + MNXM26 [cytosol_6]
   Genes: HLX48_RS03415

3005. export_MNXM26_6
   MNXM26 [cytosol_6] => Acetate [extracellular space]

3006. MNXR152868_e6
   Acetate [extracellular space] + Sodium [extracellular space] => MNXM27 [cytosol_6] + MNXM26 [cytosol_6]
   Genes: HLX48_RS03415

3007. MNXR95429_c5
   H+ [extracellular space] + Acetate [extracellular space] => MNXM1 [cytosol_5] + MNXM26 [cytosol_5]
   Genes: HLX47_RS04670 or HLX47_RS06800 or HLX47_RS13670

3008. export_MNXM26_5
   MNXM26 [cytosol_5] => Acetate [extracellular space]

3009. MNXR152868_c5
   Acetate [extracellular space] + Sodium [extracellular space] => MNXM26 [cytosol_5] + MNXM27 [cytosol_5]
   Genes: HLX47_RS04670 or HLX47_RS06800 or HLX47_RS13670

3010. MNXR145095_c5_r
   MNXM27 [cytosol_5] + MNXM222 [cytosol_5] => Glycolate [extracellular space] + Sodium [extracellular space]
   Genes: HLX47_RS04545

3011. MNXR145095_e9
   Glycolate [extracellular space] + Sodium [extracellular space] => MNXM27 [cytosol_9] + MNXM222 [cytosol_9]
   Genes: HLX52_14220

3012. MNXR100334_e6
   H+ [extracellular space] + Glycolate [extracellular space] => MNXM1 [cytosol_6] + MNXM222 [cytosol_6]

3013. MNXR145094_e5
   Glycolate [extracellular space] => MNXM222 [cytosol_5]

3014. MNXR145094_e5_r
   MNXM222 [cytosol_5] => Glycolate [extracellular space]

3015. MNXR100334_e5
   H+ [extracellular space] + Glycolate [extracellular space] => MNXM1 [cytosol_5] + MNXM222 [cytosol_5]
   Genes: HLX47_RS05745

3016. MNXR145095_c5
   Glycolate [extracellular space] + Sodium [extracellular space] => MNXM27 [cytosol_5] + MNXM222 [cytosol_5]
   Genes: HLX47_RS04545

3017. MNXR104346_c5_r
   MNXM27 [cytosol_5] + MNXM737787 [cytosol_5] => Sodium [extracellular space] + L-Serine [extracellular space]
   Genes: HLX47_RS03575 or HLX47_RS07025 or HLX47_RS10960

3018. MNXR104346_e6
   Sodium [extracellular space] + L-Serine [extracellular space] => MNXM27 [cytosol_6] + MNXM737787 [cytosol_6]
   Genes: HLX48_RS09700

3019. MNXR104352_c6
   H+ [extracellular space] + L-Serine [extracellular space] => MNXM1 [cytosol_6] + MNXM737787 [cytosol_6]

3020. MNXR104351_e5
   L-Serine [extracellular space] + MNXM3 [cytosol_5] + H2O [cytosol_5] => MNXM1 [cytosol_5] + MNXM9 [cytosol_5] + MNXM40333 [cytosol_5] + MNXM737787 [cytosol_5]
   Genes: HLX47_RS04110

3021. MNXR104352_e5
   H+ [extracellular space] + L-Serine [extracellular space] => MNXM1 [cytosol_5] + MNXM737787 [cytosol_5]
   Genes: HLX47_RS04270 or HLX47_RS10960

3022. MNXR104346_c5
   Sodium [extracellular space] + L-Serine [extracellular space] => MNXM27 [cytosol_5] + MNXM737787 [cytosol_5]
   Genes: HLX47_RS03575 or HLX47_RS07025 or HLX47_RS10960

3023. MNXR104842_c5_r
   MNXM27 [cytosol_5] + MNXM142 [cytosol_5] => L-Threonine [extracellular space] + Sodium [extracellular space]
   Genes: HLX47_RS03575 or HLX47_RS10960

3024. MNXR104850_c6
   H+ [extracellular space] + L-Threonine [extracellular space] => MNXM1 [cytosol_6] + MNXM142 [cytosol_6]

3025. MNXR104849_e5
   L-Threonine [extracellular space] + MNXM3 [cytosol_5] + H2O [cytosol_5] => MNXM1 [cytosol_5] + MNXM9 [cytosol_5] + MNXM40333 [cytosol_5] + MNXM142 [cytosol_5]
   Genes: HLX47_RS04110

3026. MNXR104851_e5
   H+ [extracellular space] + MNXM142 [cytosol_5] => L-Threonine [extracellular space] + MNXM1 [cytosol_5]
   Genes: HLX47_RS07470

3027. MNXR104850_e5
   H+ [extracellular space] + L-Threonine [extracellular space] => MNXM1 [cytosol_5] + MNXM142 [cytosol_5]
   Genes: HLX47_RS00520 or HLX47_RS10960

3028. MNXR104842_c5
   L-Threonine [extracellular space] + Sodium [extracellular space] => MNXM27 [cytosol_5] + MNXM142 [cytosol_5]
   Genes: HLX47_RS03575 or HLX47_RS10960

3029. MNXR101907_c5_r
   Potassium [extracellular space] + MNXM27 [cytosol_5] => Sodium [extracellular space] + MNXM95 [cytosol_5]
   Genes: HLX47_RS01145 or HLX47_RS01110 or HLX47_RS03720 or HLX47_RS04990 or HLX47_RS06235 or HLX47_RS12075

3030. MNXR100951_c5_r
   H+ [extracellular space] + MNXM95 [cytosol_5] => Potassium [extracellular space] + MNXM1 [cytosol_5]
   Genes: HLX47_RS01145 or HLX47_RS01110 or HLX47_RS03720 or HLX47_RS04990 or HLX47_RS06235 or HLX47_RS12075

3031. Zinc transport out via antiport (periplasm)
   Zinc [c 13] + H+ [extracellular space] + Potassium [extracellular space] => H+ [c 13] + Potassium [c 13] + Zinc [extracellular space]
   Genes: HLV40_RS08105

3032. Zinc transport in via permease (no H+); Cation Diffusion Facilitator (Cdf) Tcdb:2.A.4.2.3
   Zinc [extracellular space] => Zinc [c 13]
   Genes: HLV40_RS04830 and HLV40_RS04980

3033. Zinc (Zn+2) transport out via proton antiport (periplasm)
   Zinc [c 13] + H+ [extracellular space] => H+ [c 13] + Zinc [extracellular space]
   Genes: HLV40_RS02855 or HLV40_RS04370 or HLV40_RS05590

3034. Zinc transport via ABC system
   ATP [c 13] + H2O [c 13] + Zinc [extracellular space] => H+ [c 13] + ADP [c 13] + Zinc [c 13] + Phosphate [c 13]
   Genes: HLV40_RS05010 or (HLV40_RS05005 and HLV40_RS05010)

3035. Zn2+-exporting ATPase
   ATP [c 13] + Zinc [c 13] + H2O [c 13] => H+ [c 13] + ADP [c 13] + Phosphate [c 13] + Zinc [extracellular space]
   Genes: HLV40_RS14435

3036. Zinc transport in via permease (no H+); Cation Diffusion Facilitator (Cdf) Tcdb:2.A.4.2.3
   Zinc [extracellular space] => Zinc [c 13]
   Genes: HLV40_RS11620 and HLV40_RS11625

3037. MNXR105281_e1
   Zinc [extracellular space] + H2O [cytosol_1] + MNXM3 [cytosol_1] => MNXM1 [cytosol_1] + MNXM40333 [cytosol_1] + MNXM9 [cytosol_1] + MNXM729215 [cytosol_1]
   Genes: HLX43_06165 and HLX43_13890 and HLX43_13895

3038. MNXR105277_e1
   H2O [cytosol_1] + MNXM3 [cytosol_1] + MNXM729215 [cytosol_1] => Zinc [extracellular space] + MNXM1 [cytosol_1] + MNXM40333 [cytosol_1] + MNXM9 [cytosol_1]
   Genes: HLX43_06260 or HLX43_09280

3039. MNXR105280_e1
   Zinc [extracellular space] => MNXM729215 [cytosol_1]
   Genes: HLX43_03415 or HLX43_06135 or HLX43_06985

3040. MNXR105278_e1
   H+ [extracellular space] + MNXM729215 [cytosol_1] => Zinc [extracellular space] + MNXM1 [cytosol_1]
   Genes: HLX43_03190 or HLX43_06260 or HLX43_09280 or (HLX43_02785 and HLX43_03190) or (HLX43_02785 and HLX43_09280)

3041. MNXR105281_e10
   Zinc [extracellular space] + H2O [cytosol_10] + MNXM3 [cytosol_10] => MNXM1 [cytosol_10] + MNXM40333 [cytosol_10] + MNXM9 [cytosol_10] + MNXM729215 [cytosol_10]
   Genes: HLX51_01060 or HLX51_04365 or HLX51_05900 or HLX51_10480

3042. MNXR105277_e10
   H2O [cytosol_10] + MNXM3 [cytosol_10] + MNXM729215 [cytosol_10] => Zinc [extracellular space] + MNXM1 [cytosol_10] + MNXM40333 [cytosol_10] + MNXM9 [cytosol_10]
   Genes: HLX51_12740

3043. MNXR105280_e10
   Zinc [extracellular space] => MNXM729215 [cytosol_10]
   Genes: HLX51_05065

3044. MNXR105279_e10
   H+ [extracellular space] + Potassium [extracellular space] + MNXM729215 [cytosol_10] => Zinc [extracellular space] + MNXM1 [cytosol_10] + MNXM95 [cytosol_10]
   Genes: HLX51_02425 or HLX51_10305 or HLX51_13525

3045. MNXR105281_e7
   Zinc [extracellular space] + H2O [cytosol_7] + MNXM3 [cytosol_7] => MNXM1 [cytosol_7] + MNXM9 [cytosol_7] + MNXM40333 [cytosol_7] + MNXM729215 [cytosol_7]
   Genes: HLX49_RS01690 or HLX49_RS02370 or HLX49_RS09725 or (HLX49_RS02370 and HLX49_RS12180)

3046. MNXR105279_e7
   H+ [extracellular space] + Potassium [extracellular space] + MNXM729215 [cytosol_7] => Zinc [extracellular space] + MNXM1 [cytosol_7] + MNXM95 [cytosol_7]
   Genes: HLX49_RS12105

3047. MNXR105280_e7
   Zinc [extracellular space] => MNXM729215 [cytosol_7]
   Genes: HLX49_RS07245 or HLX49_RS11875 or HLX49_RS12270

3048. MNXR105278_c7
   2 H+ [extracellular space] + MNXM729215 [cytosol_7] => Zinc [extracellular space] + 2 MNXM1 [cytosol_7]
   Genes: HLX49_RS04480 or HLX49_RS12105 or HLX49_RS13735

3049. MNXR105281_e2
   Zinc [extracellular space] + H2O [cytosol_2] + MNXM3 [cytosol_2] => MNXM1 [cytosol_2] + MNXM40333 [cytosol_2] + MNXM9 [cytosol_2] + MNXM729215 [cytosol_2]
   Genes: HLX44_RS16775 or HLX44_RS19435 or (HLX44_RS08985 and HLX44_RS11795) or (HLX44_RS12970 and HLX44_RS12965) or (HLX44_RS07200 and HLX44_RS07180 and HLX44_RS07185 and HLX44_RS07190 and HLX44_RS07195)

3050. MNXR105277_c2
   H2O [cytosol_2] + MNXM3 [cytosol_2] + MNXM729215 [cytosol_2] => Zinc [extracellular space] + MNXM1 [cytosol_2] + MNXM40333 [cytosol_2] + MNXM9 [cytosol_2]
   Genes: HLX44_RS02510 or HLX44_RS06895 or HLX44_RS06045 or HLX44_RS06005 or HLX44_RS05960 or HLX44_RS08985 or HLX44_RS18215

3051. MNXR105280_e2
   Zinc [extracellular space] => MNXM729215 [cytosol_2]
   Genes: HLX44_RS13720

3052. MNXR105278_c2
   2 H+ [extracellular space] + MNXM729215 [cytosol_2] => Zinc [extracellular space] + 2 MNXM1 [cytosol_2]
   Genes: HLX44_RS05345 or HLX44_RS11390 or HLX44_RS13765

3053. MNXR105281_e9
   Zinc [extracellular space] + H2O [cytosol_9] + MNXM3 [cytosol_9] => MNXM1 [cytosol_9] + MNXM9 [cytosol_9] + MNXM40333 [cytosol_9] + MNXM729215 [cytosol_9]

3054. MNXR105278_e9
   H+ [extracellular space] + MNXM729215 [cytosol_9] => Zinc [extracellular space] + MNXM1 [cytosol_9]
   Genes: HLX52_00240

3055. MNXR105280_e9
   Zinc [extracellular space] => MNXM729215 [cytosol_9]
   Genes: HLX52_04475

3056. MNXR105279_e9
   H+ [extracellular space] + Potassium [extracellular space] + MNXM729215 [cytosol_9] => Zinc [extracellular space] + MNXM1 [cytosol_9] + MNXM95 [cytosol_9]
   Genes: HLX52_02300 or HLX52_10190

3057. MNXR105280_e6
   Zinc [extracellular space] => MNXM729215 [cytosol_6]
   Genes: HLX48_RS02425

3058. MNXR105277_e6
   MNXM3 [cytosol_6] + H2O [cytosol_6] + MNXM729215 [cytosol_6] => Zinc [extracellular space] + MNXM1 [cytosol_6] + MNXM40333 [cytosol_6] + MNXM9 [cytosol_6]
   Genes: HLX48_RS02775 or HLX48_RS13800

3059. MNXR105281_e6
   Zinc [extracellular space] + MNXM3 [cytosol_6] + H2O [cytosol_6] => MNXM1 [cytosol_6] + MNXM40333 [cytosol_6] + MNXM9 [cytosol_6] + MNXM729215 [cytosol_6]
   Genes: HLX48_RS07035 or HLX48_RS14065

3060. MNXR105278_e6
   H+ [extracellular space] + MNXM729215 [cytosol_6] => Zinc [extracellular space] + MNXM1 [cytosol_6]
   Genes: HLX48_RS10670 or HLX48_RS11160

3061. MNXR105281_e5
   Zinc [extracellular space] + MNXM3 [cytosol_5] + H2O [cytosol_5] => MNXM1 [cytosol_5] + MNXM9 [cytosol_5] + MNXM40333 [cytosol_5] + MNXM729215 [cytosol_5]
   Genes: HLX47_RS05990 or HLX47_RS12055 or HLX47_RS13425 or (HLX47_RS04820 and HLX47_RS02975 and HLX47_RS02970)

3062. MNXR105278_e5
   H+ [extracellular space] + MNXM729215 [cytosol_5] => Zinc [extracellular space] + MNXM1 [cytosol_5]
   Genes: HLX47_RS09270

3063. MNXR105280_e5
   Zinc [extracellular space] => MNXM729215 [cytosol_5]
   Genes: HLX47_RS00665 or HLX47_RS04860 or HLX47_RS06805

3064. MNXR105279_e5
   H+ [extracellular space] + Potassium [extracellular space] + MNXM729215 [cytosol_5] => Zinc [extracellular space] + MNXM1 [cytosol_5] + MNXM95 [cytosol_5]
   Genes: HLX47_RS12075

3065. MNXR105281_e8
   Zinc [extracellular space] + H2O [cytosol_8] + MNXM3 [cytosol_8] => MNXM1 [cytosol_8] + MNXM9 [cytosol_8] + MNXM40333 [cytosol_8] + MNXM729215 [cytosol_8]
   Genes: HLX50_18345 or HLX50_22210

3066. MNXR145214_c8_r
   MNXM1 [cytosol_8] + MNXM1107769 [cytosol_8] => H+ [extracellular space] + L-Histidine [extracellular space]
   Genes: HLX50_19340 or HLX50_21610

3067. MNXR100644_e8
   L-Histidine [extracellular space] + H2O [cytosol_8] + MNXM3 [cytosol_8] => MNXM1 [cytosol_8] + MNXM9 [cytosol_8] + MNXM40333 [cytosol_8] + MNXM1107769 [cytosol_8]
   Genes: HLX50_16305 or HLX50_21210 or HLX50_21215 or HLX50_21220

3068. MNXR100647_c8
   H+ [extracellular space] + MNXM1107769 [cytosol_8] => L-Histidine [extracellular space] + MNXM1 [cytosol_8]
   Genes: HLX50_19340 or HLX50_21610

3069. MNXR145214_c8
   H+ [extracellular space] + L-Histidine [extracellular space] => MNXM1 [cytosol_8] + MNXM1107769 [cytosol_8]
   Genes: HLX50_19340 or HLX50_21610

3070. MNXR95953_c8_r
   MNXM1 [cytosol_8] + MNXM739527 [cytosol_8] => H+ [extracellular space] + L-Arginine [extracellular space]
   Genes: HLX50_19340

3071. MNXR95952_e5
   L-Arginine [extracellular space] + MNXM3 [cytosol_5] + H2O [cytosol_5] => MNXM1 [cytosol_5] + MNXM9 [cytosol_5] + MNXM40333 [cytosol_5] + MNXM739527 [cytosol_5]
   Genes: HLX47_RS04110 or HLX47_RS07510

3072. MNXR95954_c5
   H+ [extracellular space] + MNXM739527 [cytosol_5] => L-Arginine [extracellular space] + MNXM1 [cytosol_5]
   Genes: HLX47_RS04270 or HLX47_RS04160 or HLX47_RS03575 or HLX47_RS06120 or HLX47_RS06200 or HLX47_RS06305 or HLX47_RS07955

3073. MNXR95953_e5
   H+ [extracellular space] + L-Arginine [extracellular space] => MNXM1 [cytosol_5] + MNXM739527 [cytosol_5]
   Genes: HLX47_RS04980

3074. MNXR95951_e5_r
   MNXM739527 [cytosol_5] => L-Arginine [extracellular space]
   Genes: HLX47_RS00860 or HLX47_RS05545

3075. MNXR95951_e5
   L-Arginine [extracellular space] => MNXM739527 [cytosol_5]
   Genes: HLX47_RS00860 or HLX47_RS05545

3076. MNXR95946_c5_r
   Ornithine [extracellular space] + MNXM739527 [cytosol_5] => L-Arginine [extracellular space] + MNXM741175 [cytosol_5]
   Genes: HLX47_RS00230

3077. MNXR95946_c5
   L-Arginine [extracellular space] + MNXM741175 [cytosol_5] => Ornithine [extracellular space] + MNXM739527 [cytosol_5]
   Genes: HLX47_RS00230

3078. MNXR102223_e5
   Ornithine [extracellular space] => MNXM741175 [cytosol_5]
   Genes: HLX47_RS05545

3079. MNXR102225_c5
   H+ [extracellular space] + MNXM741175 [cytosol_5] => Ornithine [extracellular space] + MNXM1 [cytosol_5]
   Genes: HLX47_RS04160 or HLX47_RS06120 or HLX47_RS06305

3080. MNXR102224_c5
   H+ [extracellular space] + Ornithine [extracellular space] => MNXM1 [cytosol_5] + MNXM741175 [cytosol_5]
   Genes: HLX47_RS04160 or HLX47_RS06120 or HLX47_RS06305

3081. MNXR102223_e5_r
   MNXM741175 [cytosol_5] => Ornithine [extracellular space]
   Genes: HLX47_RS05545

3082. MNXR102222_e8
   Ornithine [extracellular space] + H2O [cytosol_8] + MNXM3 [cytosol_8] => MNXM1 [cytosol_8] + MNXM9 [cytosol_8] + MNXM40333 [cytosol_8] + MNXM741175 [cytosol_8]
   Genes: (HLX50_21210 and HLX50_21220) or (HLX50_21215 and HLX50_21220) or (HLX50_21205 and HLX50_21210 and HLX50_21215 and HLX50_21220)

3083. MNXR95661_c8_r
   2 MNXM1 [cytosol_8] + MNXM20 [cytosol_8] => 2 H+ [extracellular space] + 2-Oxoglutarate-e0 [extracellular space]
   Genes: HLX50_07335

3084. MNXR95661_e5
   H+ [extracellular space] + 2-Oxoglutarate-e0 [extracellular space] => MNXM1 [cytosol_5] + MNXM20 [cytosol_5]
   Genes: HLX47_RS05750 or HLX47_RS09295

3085. MNXR95659_c5
   L-Malate [extracellular space] + MNXM20 [cytosol_5] => 2-Oxoglutarate-e0 [extracellular space] + MNXM1107192 [cytosol_5]
   Genes: HLX47_RS09295

3086. MNXR95659_c5_r
   2-Oxoglutarate-e0 [extracellular space] + MNXM1107192 [cytosol_5] => L-Malate [extracellular space] + MNXM20 [cytosol_5]
   Genes: HLX47_RS09295

3087. MNXR101372_e5
   H+ [extracellular space] + L-Malate [extracellular space] => MNXM1 [cytosol_5] + MNXM1107192 [cytosol_5]
   Genes: HLX47_RS09295

3088. MNXR101368_e5
   L-Malate [extracellular space] + Sodium [extracellular space] => MNXM27 [cytosol_5] + MNXM1107192 [cytosol_5]
   Genes: HLX47_RS09295 or HLX47_RS11690 or HLX47_RS13670

3089. MNXR104467_c5_r
   2 MNXM27 [cytosol_5] + MNXM58 [cytosol_5] => 2 Sodium [extracellular space] + Sulfate [extracellular space]
   Genes: HLX47_RS03970 or HLX47_RS03625 or HLX47_RS06120

3090. MNXR104464_e9
   Sodium [extracellular space] + Sulfate [extracellular space] => MNXM27 [cytosol_9] + MNXM58 [cytosol_9]
   Genes: HLX52_12215

3091. MNXR104655_e9
   Sulfate [extracellular space] + H2O [cytosol_9] + MNXM3 [cytosol_9] => MNXM1 [cytosol_9] + MNXM9 [cytosol_9] + MNXM40333 [cytosol_9] + MNXM58 [cytosol_9]
   Genes: none (spontaneous)

3092. MNXR104466_e6
   H+ [extracellular space] + Sulfate [extracellular space] => MNXM1 [cytosol_6] + MNXM58 [cytosol_6]
   Genes: HLX48_RS12135

3093. MNXR104464_e6
   Sodium [extracellular space] + Sulfate [extracellular space] => MNXM27 [cytosol_6] + MNXM58 [cytosol_6]
   Genes: HLX48_RS04820

3094. MNXR104655_e6
   Sulfate [extracellular space] + MNXM3 [cytosol_6] + H2O [cytosol_6] => MNXM1 [cytosol_6] + MNXM40333 [cytosol_6] + MNXM9 [cytosol_6] + MNXM58 [cytosol_6]
   Genes: HLX48_RS04550 or HLX48_RS05830 or HLX48_RS09725 or (HLX48_RS04550 and HLX48_RS11030) or (HLX48_RS06575 and HLX48_RS11030) or (HLX48_RS04550 and HLX48_RS06570 and HLX48_RS11030) or (HLX48_RS06570 and HLX48_RS06575 and HLX48_RS11030)

3095. MNXR104466_e5
   H+ [extracellular space] + Sulfate [extracellular space] => MNXM1 [cytosol_5] + MNXM58 [cytosol_5]
   Genes: HLX47_RS06120

3096. MNXR104655_e5
   Sulfate [extracellular space] + MNXM3 [cytosol_5] + H2O [cytosol_5] => MNXM1 [cytosol_5] + MNXM9 [cytosol_5] + MNXM40333 [cytosol_5] + MNXM58 [cytosol_5]
   Genes: HLX47_RS13705

3097. MNXR104467_c5
   2 Sodium [extracellular space] + Sulfate [extracellular space] => 2 MNXM27 [cytosol_5] + MNXM58 [cytosol_5]
   Genes: HLX47_RS03970 or HLX47_RS03625 or HLX47_RS06120

3098. MNXR137617_c5_r
   MNXM1105731 [cytosol_5] + MNXM27 [cytosol_5] => D-Alanine [extracellular space] + Sodium [extracellular space]
   Genes: HLX47_RS04270 or HLX47_RS03575 or HLX47_RS10960

3099. MNXR97135_e9
   H+ [extracellular space] + D-Alanine [extracellular space] => MNXM1 [cytosol_9] + MNXM1105731 [cytosol_9]
   Genes: HLX52_00750

3100. MNXR155669_e6
   D-Alanine [extracellular space] + MNXM3 [cytosol_6] + H2O [cytosol_6] => MNXM1 [cytosol_6] + MNXM40333 [cytosol_6] + MNXM9 [cytosol_6] + MNXM1105731 [cytosol_6]
   Genes: HLX48_RS07685

3101. MNXR97135_e6
   H+ [extracellular space] + D-Alanine [extracellular space] => MNXM1 [cytosol_6] + MNXM1105731 [cytosol_6]
   Genes: HLX48_RS09845 or HLX48_RS14795

3102. MNXR97135_e5
   H+ [extracellular space] + D-Alanine [extracellular space] => MNXM1 [cytosol_5] + MNXM1105731 [cytosol_5]
   Genes: HLX47_RS04270

3103. MNXR137617_c5
   D-Alanine [extracellular space] + Sodium [extracellular space] => MNXM1105731 [cytosol_5] + MNXM27 [cytosol_5]
   Genes: HLX47_RS04270 or HLX47_RS03575 or HLX47_RS10960

3104. MNXR155669_e14
   D-Alanine [extracellular space] + H2O [cytosol_14] + MNXM3 [cytosol_14] => MNXM1 [cytosol_14] + MNXM9 [cytosol_14] + MNXM40333 [cytosol_14] + MNXM1105731 [cytosol_14]
   Genes: HLV39_RS10150 and HLV39_RS09895 and HLV39_RS10155

3105. MNXR102059_e14
   2 MNXM1 [cytosol_14] + MNXM12233 [cytosol_14] + MNXM732398 [cytosol_14] => 2 H+ [extracellular space] + H2O [cytosol_14] + MNXM12236 [cytosol_14] + MNXM107 [cytosol_14]
   Genes: HLV39_RS06620 or (HLV39_RS02555 and HLV39_RS02560)

3106. MNXR101984_c14_r
   MNXM1 [cytosol_14] + MNXM107 [cytosol_14] => H+ [extracellular space] + Nitrite [extracellular space]
   Genes: HLV39_RS05745

3107. MNXR142367_c14_r
   3 H+ [extracellular space] + MNXM12236 [cytosol_14] + 2 MNXM731962 [cytosol_14] => MNXM1 [cytosol_14] + 2 MNXM731953 [cytosol_14] + MNXM89812 [cytosol_14]
   Genes: HLV39_RS12915 or HLV39_RS12925 and HLV39_RS12920

3108. MNXR102098_e14
   MNXM1 [cytosol_14] + 2 MNXM27 [cytosol_14] + MNXM46 [cytosol_14] => 2 Sodium [extracellular space] + MNXM13 [cytosol_14] + MNXM23 [cytosol_14]
   Genes: (HLV39_RS04835 and HLV39_RS05495) or (HLV39_RS04840 and HLV39_RS04835 and HLV39_RS05495)

3109. MNXR96810_e14_r
   MNXM13 [cytosol_14] => CO2 [extracellular space]
   Genes: none (spontaneous)

3110. export_MNXM13_14
   MNXM13 [cytosol_14] => CO2 [extracellular space]

3111. MNXR104266_c14_r
   MNXM23 [cytosol_14] + MNXM3356 [cytosol_14] => Salicin [extracellular space] + MNXM73 [cytosol_14]
   Genes: HLV39_RS14360

3112. MNXR104266_e5
   Salicin [extracellular space] + MNXM73 [cytosol_5] => MNXM23 [cytosol_5] + MNXM3356 [cytosol_5]
   Genes: HLX47_RS09385 or (HLX47_RS10145 and HLX47_RS10150)

3113. MNXR104266_c8
   Salicin [extracellular space] + MNXM73 [cytosol_8] => MNXM23 [cytosol_8] + MNXM3356 [cytosol_8]
   Genes: HLX50_02675

3114. MNXR153016_c8_r
   MNXM23 [cytosol_8] + MNXM2806 [cytosol_8] => Ursin [extracellular space] + MNXM73 [cytosol_8]
   Genes: HLX50_22460

3115. MNXR153016_c4
   Ursin [extracellular space] + MNXM73 [cytosol_4] => MNXM23 [cytosol_4] + MNXM2806 [cytosol_4]
   Genes: HLX46_RS02480

3116. MNXR157517_e4_r
   MNXM23 [cytosol_4] + MNXM1103987 [cytosol_4] => D-Galactose [extracellular space] + MNXM73 [cytosol_4]

3117. MNXR157517_e12
   D-Galactose [extracellular space] + MNXM73 [cytosol_12] => MNXM23 [cytosol_12] + MNXM1103987 [cytosol_12]
   Genes: HLV32_RS08215

3118. MNXR157517_e14
   D-Galactose [extracellular space] + MNXM73 [cytosol_14] => MNXM23 [cytosol_14] + MNXM1103987 [cytosol_14]
   Genes: HLV39_RS07400 and HLV39_RS14360

3119. MNXR153016_c14_r
   MNXM23 [cytosol_14] + MNXM2806 [cytosol_14] => Ursin [extracellular space] + MNXM73 [cytosol_14]
   Genes: HLV39_RS14360

3120. MNXR153016_c3
   Ursin [extracellular space] + MNXM73 [cytosol_3] => MNXM23 [cytosol_3] + MNXM2806 [cytosol_3]
   Genes: HLX45_10705

3121. MNXR190529_e14
   N-Acetyl-D-glucosamine [extracellular space] + MNXM73 [cytosol_14] => MNXM1105999 [cytosol_14] + MNXM23 [cytosol_14]
   Genes: HLV39_RS07400 and HLV39_RS14360

3122. MNXR190535_e14
   N-Acetyl-D-mannosamine [extracellular space] + MNXM73 [cytosol_14] => MNXM23 [cytosol_14] + MNXM1105998 [cytosol_14]
   Genes: HLV39_RS07400 and HLV39_RS14360

3123. MNXR153015_e14
   Arbutin C12H16O7 [extracellular space] + MNXM73 [cytosol_14] => MNXM23 [cytosol_14] + MNXM2806 [cytosol_14]
   Genes: HLV39_RS14360 or (HLV39_RS07400 and HLV39_RS14360)

3124. MNXR151648_e14
   MNXM727871 [extracellular space] + MNXM73 [cytosol_14] => MNXM23 [cytosol_14] + MNXM733261 [cytosol_14]
   Genes: HLV39_RS07400 and HLV39_RS14360

3125. MNXR138170_e14
   N,N'-diacetylchitobiose [extracellular space] + MNXM73 [cytosol_14] => MNXM23 [cytosol_14] + MNXM726813 [cytosol_14]
   Genes: HLV39_RS14360

3126. MNXR190253_e14
   D-Fructose [extracellular space] + MNXM73 [cytosol_14] => MNXM23 [cytosol_14] + MNXM1104787 [cytosol_14]
   Genes: HLV39_RS07410 or (HLV39_RS07400 and HLV39_RS14360)

3127. MNXR182405_e14
   D-Fructose [extracellular space] + MNXM73 [cytosol_14] => MNXM23 [cytosol_14] + MNXM1107898 [cytosol_14]
   Genes: HLV39_RS14360

3128. MNXR157477_e14
   L-fuculose [extracellular space] + MNXM73 [cytosol_14] => MNXM23 [cytosol_14] + MNXM731750 [cytosol_14]

3129. MNXR100018_e14
   Galactitol [extracellular space] + MNXM73 [cytosol_14] => MNXM23 [cytosol_14] + MNXM731248 [cytosol_14]
   Genes: HLV39_RS07400 and HLV39_RS14360

3130. MNXR188093_e14
   D-Glucosamine [extracellular space] + MNXM73 [cytosol_14] => MNXM23 [cytosol_14] + MNXM1104065 [cytosol_14]
   Genes: HLV39_RS07400 and HLV39_RS14360

3131. MNXR188131_e14
   D-Glucose [extracellular space] + MNXM73 [cytosol_14] => MNXM23 [cytosol_14] + MNXM1105858 [cytosol_14]
   Genes: HLV39_RS07400 and HLV39_RS14360

3132. MNXR188359_e14
   Maltose [extracellular space] + MNXM73 [cytosol_14] => MNXM23 [cytosol_14] + MNXM1104316 [cytosol_14]
   Genes: HLV39_RS07400 and HLV39_RS14360

3133. MNXR145538_e14
   D-Mannose [extracellular space] + MNXM73 [cytosol_14] => MNXM23 [cytosol_14] + MNXM1105857 [cytosol_14]
   Genes: HLV39_RS07400 and HLV39_RS14360

3134. MNXR145659_e14
   D-Mannitol [extracellular space] + MNXM73 [cytosol_14] => MNXM23 [cytosol_14] + MNXM90126 [cytosol_14]
   Genes: HLV39_RS07400 and HLV39_RS14360

3135. MNXR192038_e14
   D-Sorbitol [extracellular space] + MNXM73 [cytosol_14] => MNXM23 [cytosol_14] + MNXM1104463 [cytosol_14]
   Genes: HLV39_RS07400 and HLV39_RS14360

3136. MNXR146497_e14
   Sucrose [extracellular space] + MNXM73 [cytosol_14] => MNXM23 [cytosol_14] + MNXM725918 [cytosol_14]
   Genes: HLV39_RS07400 and HLV39_RS14360

3137. MNXR188930_e14
   Trehalose [extracellular space] + MNXM73 [cytosol_14] => MNXM23 [cytosol_14] + MNXM448 [cytosol_14]
   Genes: HLV39_RS07400 and HLV39_RS14360

3138. MNXR96586_c14
   Cellobiose [extracellular space] + MNXM73 [cytosol_14] => MNXM23 [cytosol_14] + MNXM1107797 [cytosol_14]
   Genes: HLV39_RS06285

3139. MNXR153611_c14
   D-Fructose-e0 [extracellular space] + MNXM73 [cytosol_14] => MNXM23 [cytosol_14] + MNXM1104787 [cytosol_14]
   Genes: HLV39_RS14360

3140. MNXR135824_c14
   D-Fructose-e0 [extracellular space] + MNXM73 [cytosol_14] => MNXM23 [cytosol_14] + MNXM1107898 [cytosol_14]
   Genes: HLV39_RS14360

3141. MNXR104266_c14
   Salicin [extracellular space] + MNXM73 [cytosol_14] => MNXM23 [cytosol_14] + MNXM3356 [cytosol_14]
   Genes: HLV39_RS14360

3142. MNXR157517_e4
   D-Galactose [extracellular space] + MNXM73 [cytosol_4] => MNXM23 [cytosol_4] + MNXM1103987 [cytosol_4]

3143. MNXR192039_c4_r
   MNXM23 [cytosol_4] + MNXM1104463 [cytosol_4] => D-Sorbitol [extracellular space] + MNXM73 [cytosol_4]
   Genes: HLX46_RS02480

3144. D-sorbitol transport via PEP:Pyr PTS
   Phosphoenolpyruvate [c 13] + D-Sorbitol [extracellular space] => D-Sorbitol 6-phosphate [c 13] + Pyruvate [c 13]
   Genes: HLV40_RS01060

3145. D sorbitol transport in via proton symport
   H+ [extracellular space] + D-Sorbitol [extracellular space] => H+ [c 13] + D-Sorbitol [c 13]

3146. MNXR192038_e1
   D-Sorbitol [extracellular space] + MNXM73 [cytosol_1] => MNXM23 [cytosol_1] + MNXM1104463 [cytosol_1]
   Genes: HLX43_11365

3147. MNXR104291_e1
   H+ [extracellular space] + D-Sorbitol [extracellular space] => MNXM1 [cytosol_1] + MNXM736685 [cytosol_1]

3148. MNXR192038_e7
   D-Sorbitol [extracellular space] + MNXM73 [cytosol_7] => MNXM23 [cytosol_7] + MNXM1104463 [cytosol_7]
   Genes: HLX49_RS07090 and HLX49_RS16390

3149. MNXR104291_e7
   H+ [extracellular space] + D-Sorbitol [extracellular space] => MNXM1 [cytosol_7] + MNXM736685 [cytosol_7]
   Genes: HLX49_RS00260

3150. MNXR192038_e2
   D-Sorbitol [extracellular space] + MNXM73 [cytosol_2] => MNXM23 [cytosol_2] + MNXM1104463 [cytosol_2]
   Genes: HLX44_RS09320 or HLX44_RS15795 or (HLX44_RS15795 and HLX44_RS15805)

3151. MNXR104291_e2
   H+ [extracellular space] + D-Sorbitol [extracellular space] => MNXM1 [cytosol_2] + MNXM736685 [cytosol_2]
   Genes: HLX44_RS10550 or HLX44_RS11335

3152. MNXR192038_e9
   D-Sorbitol [extracellular space] + MNXM73 [cytosol_9] => MNXM23 [cytosol_9] + MNXM1104463 [cytosol_9]
   Genes: HLX52_08275

3153. MNXR192038_e6
   D-Sorbitol [extracellular space] + MNXM73 [cytosol_6] => MNXM23 [cytosol_6] + MNXM1104463 [cytosol_6]
   Genes: HLX48_RS07740 or HLX48_RS11695

3154. MNXR192038_e5
   D-Sorbitol [extracellular space] + MNXM73 [cytosol_5] => MNXM23 [cytosol_5] + MNXM1104463 [cytosol_5]
   Genes: HLX47_RS10145 and HLX47_RS10150

3155. MNXR104291_e5
   H+ [extracellular space] + D-Sorbitol [extracellular space] => MNXM1 [cytosol_5] + MNXM736685 [cytosol_5]

3156. MNXR192038_e8
   D-Sorbitol [extracellular space] + MNXM73 [cytosol_8] => MNXM23 [cytosol_8] + MNXM1104463 [cytosol_8]
   Genes: HLX50_22460

3157. MNXR188930_c8_r
   MNXM23 [cytosol_8] + MNXM448 [cytosol_8] => Trehalose [extracellular space] + MNXM73 [cytosol_8]
   Genes: HLX50_22460

3158. MNXR188928_c5
   Trehalose [extracellular space] + MNXM3 [cytosol_5] + H2O [cytosol_5] => MNXM1 [cytosol_5] + MNXM9 [cytosol_5] + MNXM40333 [cytosol_5] + MNXM1106022 [cytosol_5]
   Genes: HLX47_RS12810

3159. MNXR188932_c8
   H+ [extracellular space] + Trehalose [extracellular space] => MNXM1 [cytosol_8] + MNXM1106022 [cytosol_8]
   Genes: HLX50_12750

3160. MNXR188932_c8_r
   MNXM1 [cytosol_8] + MNXM1106022 [cytosol_8] => H+ [extracellular space] + Trehalose [extracellular space]
   Genes: HLX50_12750

3161. MNXR188928_c8
   Trehalose [extracellular space] + H2O [cytosol_8] + MNXM3 [cytosol_8] => MNXM1 [cytosol_8] + MNXM9 [cytosol_8] + MNXM40333 [cytosol_8] + MNXM1106022 [cytosol_8]
   Genes: HLX50_08245

3162. MNXR151244_c8_r
   MNXM1 [cytosol_8] + MNXM1105732 [cytosol_8] => H+ [extracellular space] + L-Alanine [extracellular space]
   Genes: HLX50_04960 or HLX50_04980

3163. MNXR95692_e9
   L-Alanine [extracellular space] + Sodium [extracellular space] => MNXM27 [cytosol_9] + MNXM1105732 [cytosol_9]
   Genes: HLX52_08045

3164. MNXR151244_c9
   H+ [extracellular space] + L-Alanine [extracellular space] => MNXM1 [cytosol_9] + MNXM1105732 [cytosol_9]
   Genes: HLX52_13200

3165. MNXR95703_c9
   L-Alanine [extracellular space] + H2O [cytosol_9] + MNXM3 [cytosol_9] => MNXM1 [cytosol_9] + MNXM9 [cytosol_9] + MNXM40333 [cytosol_9] + MNXM1105732 [cytosol_9]
   Genes: HLX52_08030 or HLX52_09935 or HLX52_11475

3166. MNXR95703_e6
   L-Alanine [extracellular space] + MNXM3 [cytosol_6] + H2O [cytosol_6] => MNXM1 [cytosol_6] + MNXM40333 [cytosol_6] + MNXM9 [cytosol_6] + MNXM1105732 [cytosol_6]
   Genes: HLX48_RS02595 or HLX48_RS05260 or HLX48_RS06195 or (HLX48_RS03775 and HLX48_RS03790 and HLX48_RS07685 and HLX48_RS12790)

3167. MNXR151244_e6
   H+ [extracellular space] + L-Alanine [extracellular space] => MNXM1 [cytosol_6] + MNXM1105732 [cytosol_6]
   Genes: HLX48_RS09845 or HLX48_RS14795